Galactose metabolism in Saccharomyces cerevisiae S288C
Subsystem of OptFlux repository model iND750, a genome-scale metabolic model of Saccharomyces cerevisiae S288C. It holds 13 reactions and 12 genes.

1. alpha-D-glucoside glucohydrase (DGGH), EC 3.2.1.20, 3.2.1.22
   D-Gal-alpha-1->6D-Glucose + H2O -> D-Galactose + D-Glucose  (cytosol)
   Genes: IMA4 [YJL221C]

2. Epimelibiose galactohydrolase (EPMGH), EC 3.2.1.22
   Epimelibiose + H2O <-> D-Galactose + D-Mannose  (cytosol)
   Genes: YBR184W

3. _1-alpha-D-Galactosyl-myo-inositol galactohydrolase (GALIGH), EC 3.2.1.22
   1-alpha-D-Galactosyl-myo-inositol + H2O <-> D-Galactose + myo-Inositol  (cytosol)
   Genes: YBR184W

4. galactokinase (GALK), EC 2.7.1.6
   ATP + D-Galactose -> ADP + alpha-D-Galactose 1-phosphate + H+  (cytosol)
   Genes: GAL1 [YBR020W]

5. galactose-1-phosphate uridylyltransferase (GALT), EC 2.7.7.10
   alpha-D-Galactose 1-phosphate + H+ + UTP <-> Diphosphate + UDPgalactose  (cytosol)
   Genes: GAL7 [YBR018C]

6. UDPglucose 4-epimerase (UDPG4E), EC 5.1.3.2
   UDPglucose <-> UDPgalactose  (cytosol)
   Genes: GAL10 [YBR019C]

7. UDPglucose--hexose-1-phosphate uridylyltransferase (UGLT), EC 2.7.7.12
   alpha-D-Galactose 1-phosphate + UDPglucose <-> D-Glucose 1-phosphate + UDPgalactose  (cytosol)
   Genes: GAL7 [YBR018C]

8. UTP-glucose-1-phosphate uridylyltransferase (GALU), EC 2.7.7.9
   D-Glucose 1-phosphate + H+ + UTP <-> Diphosphate + UDPglucose  (cytosol)
   Genes: (UGP1 [YKL035W]) or (YHL012W)

9. Galactosylglycerol galactohydrolase (GGLGH), EC 3.2.1.22
   Galactosylglycerol + H2O <-> D-Galactose + Glycerol  (cytosol)
   Genes: YBR184W

10. Melibiitol galactohydrolase (MELTGH), EC 3.2.1.22
   H2O + melibiitol <-> D-Galactose + D-Sorbitol  (cytosol)
   Genes: YBR184W

11. a-galactosidase (melibiose) (GALS3), EC 3.2.1.22
   H2O + Melibiose -> D-Galactose + D-Glucose  (cytosol)
   Genes: YBR184W

12. alpha-glucosidase (MALT), EC 3.2.1.20
   H2O + Maltose -> 2 D-Glucose  (cytosol)
   Genes: (IMA5 [YJL216C]) or (IMA1 [YGR287C]) or (MAL32 [YBR299W]) or (IMA4 [YJL221C]) or (MAL12 [YGR292W]) or (IMA3 [YIL172C])

13. Raffinose galactohydrolase (RAFGH), EC 3.2.1.22
   H2O + Raffinose -> D-Galactose + Sucrose  (cytosol)
   Genes: YBR184W